Stickland Reaction in an organism or community that the file does not name
Subsystem of SRR9275152.asm1 (Gibbons-Lab/2021_microbiome_course_data), a genome-scale metabolic model of an organism or community that the file does not name. It holds 3 reactions and 2 genes.
The model file names no subsystems; reactions are grouped by the subsystem or pathway that their identifiers have in BiGG, VMH, KEGG or MetaCyc, so a group may be only a fragment of its pathway.

reaction | equation | compartment | EC | gene rule | PMID
ILETA2: Branched-chain-amino-acid transaminase | (S)-3-Methyl-2-oxopentanoate + L-Glutamate <-> 2-Oxoglutarate + L-Isoleucine | cytosol | - | k141_89_40 | -
OIVD2E | (S)-3-Methyl-2-oxopentanoate + CoA + 4 H+ + NAD+ -> CO2 + 2-methylbutanoyl-CoA + NADH | cytosol | - | - | -
VOR2bE | 3-Methyl-2-oxobutanoate + CoA + Oxidized ferredoxin -> CO2 + Reduced ferredoxin + H+ + Isobutyryl-CoA | cytosol | - | k141_134_29 | -

Genes: k141_89_40, k141_134_29